Sulfur metabolism in Streptococcus pyogenes MGAS1882
Subsystem of Path2Models BMID000000142761, a genome-scale metabolic model of Streptococcus pyogenes MGAS1882. It holds 2 reactions and 2 genes.
The model assigns no subsystems; reactions are grouped by the KEGG pathway of their KEGG reaction, so a group may be only a fragment of its pathway. Arrows are two-way because the pipeline did not curate directions.

- acetate + L-cysteine zwitterion ⇌ O-acetyl-L-serine zwitterion + hydrogen sulfide in the intracellular. O3-acetyl-L-serine:hydrogen-sulfide 2-amino-2-carboxyethyltransferase (EC 2.5.1.47, 2.5.1.49, 2.5.1.65, 4.2.99.8), encoded by MGAS1882_1286.
- CoA + O-acetyl-L-serine zwitterion ⇌ acetyl-CoA(4-) + L-serine in the intracellular. acetyl-CoA:L-serine O-acetyltransferase (EC 2.3.1.30), encoded by MGAS1882_1566.

Genes: MGAS1882_1286, MGAS1882_1566